A KEGG organism pathway
Organism: Branchiostoma floridae (Florida lancelet) (Eukaryotes > Animals > other Chordates > Cephalochordates)
Derived from the reference map by orthology, which does not show that the pathway is active here.

Reactions
  Sulfate => Adenylyl sulfate. ATP + Sulfate <=> Diphosphate + Adenylyl sulfate (R00529, EC 2.7.7.4). Catalysed by 3'-phosphoadenosine 5'-phosphosulfate synthase: 118412035.
  Adenylyl sulfate => 3'-Phosphoadenylyl sulfate. ATP + Adenylyl sulfate <=> ADP + 3'-Phosphoadenylyl sulfate (R00509, EC 2.7.1.25). Catalysed by 3'-phosphoadenosine 5'-phosphosulfate synthase: 118412035.
  Sulfite => Hydrogen sulfide. Hydrogen sulfide + 3 NADP+ + 3 H2O <=> Sulfite + 3 NADPH + 3 H+ (R00858, EC 1.8.1.2). Catalysed by sulfite reductase (NADPH) flavoprotein alpha-component: 118426675.
  Hydrogen sulfide => L-Cysteine. O-Acetyl-L-serine + Hydrogen sulfide <=> L-Cysteine + Acetate (R00897, EC 2.5.1.47). Catalysed by cysteine synthase: 118420416.

Name of this pathway: Sulfur cycle - Branchiostoma floridae (Florida lancelet)
KEGG pathway bfo01320
Class: Pathway map
